O-Antigen repeat unit biosynthesis - Yersinia pseudotuberculosis 1
KEGG pathway ypc00542
Organism: Yersinia pseudotuberculosis 1 (Prokaryotes > Bacteria > Enterobacteria > Yersinia)
Genes are placed on KEGG's reference pathway by orthology. The organism may not use every step.
Class: Metabolism > Glycan biosynthesis and metabolism

O-antigen is a repetitive glycan polymer synthesized as the most variable part in the lipopolysaccharide (LPS) biosynthesis (map00541). Structural diversity of O-antigen repeat units results from genetic diversity as summarized here for completely sequenced Escherichia coli genomes, many of which are for pathogenic strains.

Genes:
- wecA (BZ23_3791): undecaprenyl-phosphate alpha-N-acetylglucosaminyl 1-phosphatetransferase [K02851; EC 2.7.8.33, 2.7.8.35]
